Pathway: Monobactam biosynthesis - Orientia tsutsugamushi Ikeda
KEGG pathway ott00261
Organism: Orientia tsutsugamushi Ikeda (Prokaryotes > Bacteria > Alphaproteobacteria > Orientia)
Projected from a reference pathway through KEGG orthologs, so not all of it need apply to this organism.
Class: Metabolism > Biosynthesis of other secondary metabolites

Monobactams are beta-lactam antibiotics containing a monocyclic beta-lactam nucleus, which is structurally different from penicillin and cephalosporin core structures with another fused ring. This diagram shows biosynthesis of nocardicin A, a naturally occurring monobactam, via the pentapeptide formed by condensation of L-4-hydroxyphenylglycine (L-pHPG), L-arginine and L-serine. Other naturally occurring monobactams are also shown but the biosynthetic pathway is not yet fully characterized. Sulfazecin and other 3-aminomonobactamic acid derivatives are derived from serine or threonine, and tabtoxinine-beta-lactam is a phytotoxin. Aztreonam, a synthetic monobactam originally isolated as SQ 26,180 from Chromobacterium violaceum, is the first clinically used monobactam.

Reactions
* L-Aspartate => 4-Phospho-L-aspartate. ATP + L-Aspartate <=> ADP + 4-Phospho-L-aspartate (R00480, EC 2.7.2.4). Catalysed by aspartate kinase: lysC (OTT_0679).
* Pyruvate + L-Aspartate 4-semialdehyde => (2S,4S)-4-Hydroxy-2,3,4,5-tetrahydrodipicolinate. L-Aspartate 4-semialdehyde + Pyruvate <=> (2S,4S)-4-Hydroxy-2,3,4,5-tetrahydrodipicolinate + H2O (R10147, EC 4.3.3.7). Catalysed by 4-hydroxy-tetrahydrodipicolinate synthase: dapA (OTT_0083).
* (2S,4S)-4-Hydroxy-2,3,4,5-tetrahydrodipicolinate => 2,3,4,5-Tetrahydrodipicolinate. 2,3,4,5-Tetrahydrodipicolinate + NAD+ + H2O <=> (2S,4S)-4-Hydroxy-2,3,4,5-tetrahydrodipicolinate + NADH + H+ (R04198, EC 1.17.1.8). Catalysed by 4-hydroxy-tetrahydrodipicolinate reductase: dapB (OTT_0019).
* (2S,4S)-4-Hydroxy-2,3,4,5-tetrahydrodipicolinate => 2,3,4,5-Tetrahydrodipicolinate. 2,3,4,5-Tetrahydrodipicolinate + NADP+ + H2O <=> (2S,4S)-4-Hydroxy-2,3,4,5-tetrahydrodipicolinate + NADPH + H+ (R04199, EC 1.17.1.8). Catalysed by 4-hydroxy-tetrahydrodipicolinate reductase: dapB.

Other genes on the map
* asd (OTT_1194): aspartate-semialdehyde dehydrogenase [K00133; EC 1.2.1.11]
